filtered-Reactions.tbl (DriesClose/Validation-PaRMMoSaHN): L-arabinose degradation II
Organism: an organism or community that the file does not name
27 reactions and 6 genes.

- NAD + Glycerol <=> H+ + NADH + D-Glyceraldehyde in the cytosol. Glycerol:NAD+ oxidoreductase (EC 1.1.1.1), encoded by OCPOBL_06535 or OCPOBL_15640 or OCPOBL_23490.
- NADP + Glycerol <=> H+ + NADPH + D-Glyceraldehyde in the cytosol. Glycerol:NADP+ oxidoreductase (EC 1.1.1.2), encoded by OCPOBL_02805 or OCPOBL_23490.
- NADP + Xylitol <=> H+ + NADPH + Xylose in the cytosol. Xylitol:NADP+ oxidoreductase (EC 1.1.1.21, 1.1.1.139), encoded by OCPOBL_23490.
- NAD + L-Lyxitol <=> H+ + NADH + L-Arabinose in the cytosol. L-Arabitol:NAD+ 1-oxidoreductase (EC 1.1.1.21, 1.1.1.139), encoded by OCPOBL_23490.
- NADP + L-Lyxitol <=> H+ + NADPH + L-Arabinose in the cytosol. L-Arabitol:NADP+ 1-oxidoreductase (EC 1.1.1.21, 1.1.1.139), encoded by OCPOBL_23490.
- NADP + Sorbitol <=> H+ + D-Glucose + NADPH in the cytosol. D-Glucitol:NADP+ 1-oxidoreductase (EC 1.1.1.21, 1.1.1.139), encoded by OCPOBL_23490.
- NAD + L-Lyxitol <=> H+ + NADH + L-Lyxulose in the cytosol. L-arabinitol:NAD+ 4-oxidoreductase (L-xylulose-forming) (EC 1.1.1.12), encoded by OCPOBL_15240.
- NADP + 1,2-Propanediol <=> H+ + NADPH + Lactaldehyde in the cytosol. Propane-1,2-diol:NAD+ 1-oxidoreductase (EC 1.1.1.21, 1.1.1.139), encoded by OCPOBL_23490.
- NAD + Lactaldehyde <=> H+ + NADH + 2-Oxopropanal in the cytosol. Lactaldehyde:NAD+ 1-oxidoreductase (EC 1.1.1.21, 1.1.1.139), encoded by OCPOBL_23490.
- NAD + D-Lactaldehyde <=> H+ + NADH + 2-Oxopropanal in the cytosol. (R)-Lactaldehyde:NAD+ oxidoreductase (EC 1.1.1.78), encoded by OCPOBL_05505 or OCPOBL_23490.
- NAD + L-Lactaldehyde <=> H+ + NADH + 2-Oxopropanal in the cytosol. Lactaldehyde:NAD+ 1-oxidoreductase (EC 1.1.1.21, 1.1.1.139), encoded by OCPOBL_23490.
- NAD + Alditol <=> H+ + NADH + Aldose in the cytosol. Alditol:NAD+ 1-oxidoreductase (EC 1.1.1.21, 1.1.1.139), encoded by OCPOBL_23490.
- NADP + Alditol <=> H+ + NADPH + Aldose in the cytosol. Alditol:NADP+ 1-oxidoreductase (EC 1.1.1.21, 1.1.1.139), encoded by OCPOBL_23490.
- H+ + NADH + Galactose <=> NAD + Dulcose in the cytosol. galactitol:NAD+ 1-oxidoreductase (EC 1.1.1.21, 1.1.1.139), encoded by OCPOBL_23490.
- H+ + NADPH + Galactose <=> NADP + Dulcose in the cytosol. galactitol:NADP+ 1-oxidoreductase (EC 1.1.1.21, 1.1.1.139), encoded by OCPOBL_23490.
- H+ + NADH + beta D-Galactose <=> NAD + Dulcose in the cytosol. galactitol:NAD+ 1-oxidoreductase (EC 1.1.1.21, 1.1.1.139), encoded by OCPOBL_23490.
- H+ + NADH + alpha-D-Galactose <=> NAD + Dulcose in the cytosol. galactitol:NAD+ 1-oxidoreductase (EC 1.1.1.21, 1.1.1.139), encoded by OCPOBL_23490.
- H+ + NADPH + beta D-Galactose <=> NADP + Dulcose in the cytosol. galactitol:NADP+ 1-oxidoreductase (EC 1.1.1.21, 1.1.1.139), encoded by OCPOBL_23490.
- H+ + NADPH + alpha-D-Galactose <=> NADP + Dulcose in the cytosol. galactitol:NADP+ 1-oxidoreductase (EC 1.1.1.21, 1.1.1.139), encoded by OCPOBL_23490.
- NADP + Xylitol <=> H+ + NADPH + alpha-D-Xylose in the cytosol. xylitol:NADP+ oxidoreductase (EC 1.1.1.21, 1.1.1.139), encoded by OCPOBL_23490.
- NADP + Xylitol <=> H+ + NADPH + beta-D-Xylose in the cytosol. xylitol:NADP+ oxidoreductase (EC 1.1.1.21, 1.1.1.139), encoded by OCPOBL_23490.
- NAD + L-Lyxitol <=> H+ + NADH + beta-L-Arabinose in the cytosol. L-Arabitol:NAD+ 1-oxidoreductase (EC 1.1.1.21, 1.1.1.139), encoded by OCPOBL_23490.
- NADP + L-Lyxitol <=> H+ + NADPH + beta-L-Arabinose in the cytosol. L-Arabitol:NADP+ 1-oxidoreductase (EC 1.1.1.21, 1.1.1.139), encoded by OCPOBL_23490.
- NAD + L-Lyxitol <=> H+ + NADH + alpha-L-Arabinose in the cytosol. L-Arabitol:NAD+ 1-oxidoreductase (EC 1.1.1.21, 1.1.1.139), encoded by OCPOBL_23490.
- NADP + L-Lyxitol <=> H+ + NADPH + alpha-L-Arabinose in the cytosol. L-Arabitol:NADP+ 1-oxidoreductase (EC 1.1.1.21, 1.1.1.139), encoded by OCPOBL_23490.
- NADP + (2S)-propane-1,2-diol <=> H+ + NADPH + L-Lactaldehyde in the cytosol. Propane-1,2-diol:NAD+ 1-oxidoreductase (EC 1.1.1.21, 1.1.1.139), encoded by OCPOBL_23490.
- NADP + (R)-1,2-Propanediol <=> H+ + NADPH + D-Lactaldehyde in the cytosol. Propane-1,2-diol:NAD+ 1-oxidoreductase (EC 1.1.1.21, 1.1.1.139), encoded by OCPOBL_23490.

Genes: OCPOBL_06535, OCPOBL_15640, OCPOBL_23490, OCPOBL_02805, OCPOBL_15240, OCPOBL_05505